# De Novo Triacylglycerol Biosynthesis TG(18:1(11Z)/24:1(15Z)/20:1(11Z)) (SMP0021905, PW022780)

Organism: Homo sapiens
Category: Metabolite Pathway / Metabolic

## Steps
1. NADH + Dihydroxyacetone phosphate + Hydrogen Ion => NAD + Glycerol 3-phosphate; catalyst: Glycerol-3-phosphate dehydrogenase [NAD(+)], cytoplasmic (GPD1)
2. Glycerol 3-phosphate + cis-Vaccenoyl-CoA => Coenzyme A + LPA(18:1(11Z)/0:0); catalyst: Glycerol-3-phosphate acyltransferase 1, mitochondrial (GPAM)
3. Nervonoyl-CoA + LPA(18:1(11Z)/0:0) => Coenzyme A + PA(18:1(11Z)/24:1(15Z)); catalyst: 1-acyl-sn-glycerol-3-phosphate acyltransferase alpha (AGPAT1)
4. Water + PA(18:1(11Z)/24:1(15Z)) => DG(18:1(11Z)/24:1(15Z)/0:0) + Phosphate; catalyst: Phosphatidate phosphatase LPIN1 (LPIN1)
5. Gondoyl-CoA + DG(18:1(11Z)/24:1(15Z)/0:0) => Coenzyme A + TG(18:1(11Z)/24:1(15Z)/20:1(11Z)); catalyst: Diacylglycerol O-acyltransferase 1 (DGAT1)

## Linked pathways
Glycolysis via Dihydroxyacetone phosphate

## Proteins
Glycerol-3-phosphate acyltransferase 1, mitochondrial (GPAM, Q9HCL2); Glycerol-3-phosphate dehydrogenase [NAD(+)], cytoplasmic (GPD1, P21695); 1-acyl-sn-glycerol-3-phosphate acyltransferase alpha (AGPAT1, Q99943); Diacylglycerol O-acyltransferase 1 (DGAT1, O75907); Phosphatidate phosphatase LPIN1 (LPIN1, Q14693)

## Metabolites
Coenzyme A; DG(18:1(11Z)/24:1(15Z)/0:0); Dihydroxyacetone phosphate; Glycerol 3-phosphate; Gondoyl-CoA; Hydrogen Ion; LPA(18:1(11Z)/0:0); NAD; NADH; Nervonoyl-CoA; PA(18:1(11Z)/24:1(15Z)); Phosphate; TG(18:1(11Z)/24:1(15Z)/20:1(11Z)); Water; cis-Vaccenoyl-CoA

## Summary
A triglyceride (TG, triacylglycerol, TAG, or triacylglyceride) is an ester derived from glycerol and three fatty acids. Triglycerides are the main constituents of body fat in humans and other animals, as well as vegetable fat. They are also present in the blood to enable the bidirectional transference of adipose fat and blood glucose from the liver, and are a major component of human skin oils. (Wikipedia) De novo biosynthesis of triglycerides is also known as the phosphatidic acid pathway, and it is mainly associated with the liver and adipose tissue. All membrane-localized enzymes are coloured dark green in the image. First, dihydroxyacetone phosphate (or glycerone phosphate) from glycolysis is used by the cytosolic enzyme glycerol-3-phosphate dehydrogenase [NAD(+)] to synthesize sn-glycerol 3-phosphate. Second, the mitochondrial outer membrane enzyme glycerol-3-phosphate acyltransferase esterifies an acyl-group to the sn-1 position of sn-glycerol 3-phosphate to form 1-acyl-sn-glycerol 3-phosphate (lysophosphatidic acid or LPA). The next three steps are localized to the endoplasmic reticulum membrane. The enzyme 1-acyl-sn-glycerol-3-phosphate acyltransferase converts LPA into phosphatidic acid (1,2-diacyl-sn-glycerol 3-phosphate) by esterifying an acyl-group to the sn-2 position of the glycerol backbone. Next, magnesium-dependent phosphatidate phosphatase catalyzes the conversion of phosphatidic acid into diacylglycerol. Last, the enzyme diacylglycerol O-acyltransferase synthesizes triacylglycerol from diacylglycerol and a fatty acyl-CoA.

## References
PMID 18238778, PMID 21873652, PMID 16214399, PMID 8944226, PMID 24549054, PMID 7772607, PMID 14702039, PMID 17974005